# Sulfur relay system - Bacillus sp. BS34A
KEGG pathway bacl04122
Organism: Bacillus sp. BS34A (Prokaryotes > Bacteria > Bacilli > Bacillus)
Derived from the reference map by orthology, which does not show that the pathway is active here.
Class: Genetic Information Processing > Folding, sorting and degradation

Interactions and regulation (reference wiring, genes placed by orthology):
iscS_1/iscS_2/nifS activates tusA_1.
moaD binds moeB.
moaD activates moaE.
iscS_1/iscS_2/nifS activates moeB.
iscS_1/iscS_2/nifS activates ytbJ.
ytbJ binds thiF_1.
thiS activates thiF_1.

Genes:
iscS_1 (BS34A_30020): cysteine desulfurase IscS 1 [K04487; EC 2.8.1.7]
iscS_2 (BS34A_32240): cysteine desulfurase IscS 2 [K04487; EC 2.8.1.7]
nifS (BS34A_30420): cysteine desulfurase NifS [K04487; EC 2.8.1.7]
tusA_1 (BS34A_28960): Sulfurtransferase TusA [K04085; EC 2.8.1.-]
mnmA (BS34A_30010): tRNA-specific 2-thiouridylase MnmA [K00566; EC 2.8.1.13]
moaE (BS34A_15890): molybdopterin synthase catalytic subunit [K03635; EC 2.8.1.12]
moaA (BS34A_39840): cyclic pyranopterin monophosphate synthase [K03639; EC 4.1.99.22]
moaD (BS34A_15900): molybdopterin synthase sulfur carrier subunit [K03636]
moeB (BS34A_15860): molybdopterin-synthase adenylyltransferase [K21029; EC 2.7.7.80]
moaC (BS34A_06900): cyclic pyranopterin monophosphate synthase accessory protein [K03637; EC 4.6.1.17]
moaB (BS34A_32110): molybdenum cofactor biosynthesis protein B [K03638; EC 2.7.7.75]
ytbJ (BS34A_32230): tRNA sulfurtransferase [K03151; EC 2.8.1.4]
thiS (BS34A_12910): sulfur carrier protein ThiS [K03154]
thiF_1 (BS34A_12930): sulfur carrier protein ThiS adenylyltransferase [K03148; EC 2.7.7.73]
